One subsystem of AGORA2 Staphylococcus aureus subsp aureus CIG1750, a genome-scale metabolic model of Staphylococcus aureus subsp aureus CIG1750, version 2.01: 5 reactions and 7 genes.

reaction | equation | compartment | EC | gene rule | PMID
Acetoacetyl Coenzyme A:Acetate Coa-Transferase | Acetoacetate + ATP + CoA → Acetoacetyl-CoA + AMP + Diphosphate | cytosol | 6.2.1.16 | (DH54_RS09935 or DH54_RS08935 or DH54_RS08680) and unknown gene | -
2-Oxobutanoate formate lyase | 2-Oxobutanoate + CoA → Formate + Propanoyl-CoA | cytosol | 2.3.1.54 | DH54_RS08895 | -
Phosphate acetyltransferase | phosphate + Propanoyl-CoA → CoA + Propanoyl phosphate | cytosol | 2.3.1.8 | DH54_RS10000 | -
Propionate kinase | ADP + Propanoyl phosphate ⇌ ATP + Propionate | cytosol | 2.7.2.1 | DH54_RS16420 | -
Acetate Coenzyme A Ligase (ADP-Forming) | ATP + CoA + Propionate → ADP + phosphate + Propanoyl-CoA | cytosol | 6.2.1.13 | DH54_RS16530 and unknown gene | -

Subsystem: Propanoate metabolism